AGORA 1.03 Bradyrhizobium elkanii USDA 76: CoA synthesis
Organism: Bradyrhizobium elkanii USDA 76
12 reactions and 20 genes.

- apoprotein + CoA -> acyl carrier protein + H+ + adenosine 3,5-bismonophosphate(4-) in the cytosol. acyl-carrier protein synthase (EC 2.7.8.7), encoded by g.32186.CDS.6943 or g.32186.CDS.7564.
- ATP + pantetheine <-> ADP + H+ + Pantetheine 4-phosphate in the cytosol. ATP:Pantothenate 4-Phosphotransferase, encoded by g.32186.CDS.1351.
- ATP + H+ + Pantetheine 4-phosphate -> Dephospho-CoA + Diphosphate in the cytosol. Phosphopantetheine Adenylyltransferase (Ec 2.7.7.3), encoded by 398525.3.peg.5434 or 398525.3.peg.6724.
- ATP + Dephospho-CoA -> ADP + CoA + H+ in the cytosol. Dephospho Coenzyme A Kinase (EC 2.7.1.24), encoded by 398525.3.peg.1534.
- 2-Dehydropantoate <-> 3-methyl-2-oxobutanoate + formaldehyde in the cytosol. 2 dehydropantoate formaldehyde lyase 3 methyl 2 oxobutanoate forming, encoded by g.32186.CDS.1038.
- 3-methyl-2-oxobutanoate + H2O + 5,10-Methylenetetrahydrofolate -> 2-Dehydropantoate + 5,6,7,8-Tetrahydrofolate in the cytosol. 3-methyl-2-oxobutanoate hydroxymethyltransferase (EC 2.1.2.11), encoded by 398525.3.peg.5041.
- 2-Dehydropantoate + H+ + NADPH <-> NADP+ + (R)-Pantoate in the cytosol. 2 dehydropantoate 2 reductase, encoded by 398525.3.peg.1024 or 398525.3.peg.1047 or 398525.3.peg.1592 or 398525.3.peg.4383 or 398525.3.peg.4588 or 398525.3.peg.6601 or 398525.3.peg.7428.
- beta-alanine + ATP + (R)-Pantoate -> AMP + H+ + (R)-Pantothenate + Diphosphate in the cytosol. pantothenate synthase (EC 6.3.2.1), encoded by 398525.3.peg.3192 or 398525.3.peg.6131.
- ATP + (R)-Pantothenate -> D-4-Phosphopantothenate + ADP + H+ in the cytosol. Pantothenate Kinase (EC 2.7.1.33), encoded by 398525.3.peg.1517.
- D-4-Phosphopantothenate + ATP + L-cysteine -> N-((R)-4-Phosphopantothenoyl)-L-cysteine + AMP + H+ + Diphosphate in the cytosol. Phosphopantothenate-Cysteine Ligase (EC 6.3.2, 6.3.2.5), encoded by 398525.3.peg.1395.
- N-((R)-4-Phosphopantothenoyl)-L-cysteine + H+ -> CO2 + Pantetheine 4-phosphate in the cytosol. Phosphopantothenoylcysteine Decarboxylase (EC 4.1.1.36), encoded by 398525.3.peg.1395.
- D-4-Phosphopantothenate + CTP + L-cysteine -> N-((R)-4-Phosphopantothenoyl)-L-cysteine + CMP + H+ + Diphosphate in the cytosol. (R)-4-Phosphopantothenate:L-Cysteine Ligase Ec:6.3.2.5, encoded by g.32186.CDS.1049.